Pathway: Metabolic pathways - Mannheimia pernigra 17CN0883 (part 4 of 6)
KEGG pathway mpeg01100
Organism: Mannheimia pernigra 17CN0883 (Prokaryotes > Bacteria > other Gammaproteobacteria > Mannheimia)
Derived from the reference map by orthology, which does not show that the pathway is active here.

De novo pyrimidine biosynthesis, glutamine (+ PRPP) => UMP (module M00051, partly present):
3) N-Carbamoyl-L-aspartate <=> (S)-Dihydroorotate. Reaction R01993. No gene is listed for this step.
4) (S)-Dihydroorotate <=> Orotate. (S)-Dihydroorotate + Quinone <=> Orotate + Hydroquinone (R01868, EC 1.3.5.2). Catalysed by dihydroorotate dehydrogenase: pyrD (HV560_09530).
5) Orotate + 5-Phospho-alpha-D-ribose 1-diphosphate <=> Orotidine 5'-phosphate. Orotidine 5'-phosphate + Diphosphate <=> Orotate + 5-Phospho-alpha-D-ribose 1-diphosphate (R01870, EC 2.4.2.10). Catalysed by orotate phosphoribosyltransferase: pyrE (HV560_09390).
6) Orotidine 5'-phosphate <=> UMP. Orotidine 5'-phosphate <=> UMP + CO2 (R00965, EC 4.1.1.23). Catalysed by orotidine-5'-phosphate decarboxylase: pyrF (HV560_07200).

C1-unit interconversion, prokaryotes (module M00140, partly present):
1) Tetrahydrofolate <=> 5,10-Methylenetetrahydrofolate. 5,10-Methylenetetrahydrofolate + Glycine + H2O <=> Tetrahydrofolate + L-Serine (R00945, EC 2.1.2.1). Catalysed by glycine hydroxymethyltransferase: HV560_05115.
2) 5,10-Methylenetetrahydrofolate <=> 5,10-Methenyltetrahydrofolate. 5,10-Methylenetetrahydrofolate + NADP+ <=> 5,10-Methenyltetrahydrofolate + NADPH (R01220, EC 1.5.1.5). Catalysed by methylenetetrahydrofolate dehydrogenase (NADP+) / methenyltetrahydrofolate cyclohydrolase: folD (HV560_09490).
3) 5,10-Methenyltetrahydrofolate <=> 10-Formyltetrahydrofolate. 5,10-Methenyltetrahydrofolate + H2O <=> 10-Formyltetrahydrofolate + H+ (R01655, EC 3.5.4.9). Catalysed by methylenetetrahydrofolate dehydrogenase (NADP+) / methenyltetrahydrofolate cyclohydrolase: folD.
4) 10-Formyltetrahydrofolate <=> Tetrahydrofolate. Reaction R00943. No gene is listed for this step.

C4-dicarboxylic acid cycle, phosphoenolpyruvate carboxykinase type (module M00170, partly present):
1) Phosphoenolpyruvate <=> Oxaloacetate. Orthophosphate + Oxaloacetate <=> H2O + Phosphoenolpyruvate + CO2 (R00345, EC 4.1.1.31). Catalysed by phosphoenolpyruvate carboxylase: ppc (HV560_08725).
2) Oxaloacetate <=> L-Aspartate. L-Aspartate + 2-Oxoglutarate <=> Oxaloacetate + L-Glutamate (R00355, EC 2.6.1.1). Catalysed by aspartate aminotransferase: HV560_08020.
3) L-Aspartate <=> Oxaloacetate. Reaction R00355 (HV560_08020), as in step 2 of module M00170.
4) Oxaloacetate <=> Phosphoenolpyruvate. Reaction R00341 (pckA), as in step 1 of module M00003.

Isoleucine biosynthesis, pyruvate => 2-oxobutanoate (module M00535, partly present):
1) Pyruvate <=> (R)-2-Methylmalate. Reaction R07399. No gene is listed for this step.
2) (R)-2-Methylmalate <=> 2-Methylmaleate. (R)-2-Methylmalate <=> 2-Methylmaleate + H2O (R03896, EC 4.2.1.35). Catalysed by 3-isopropylmalate/(R)-2-methylmalate dehydratase large subunit: leuC; 3-isopropylmalate/(R)-2-methylmalate dehydratase small subunit: leuD.
3) 2-Methylmaleate <=> D-erythro-3-Methylmalate. 2-Methylmaleate + H2O <=> D-erythro-3-Methylmalate (R03898, EC 4.2.1.35). Catalysed by 3-isopropylmalate/(R)-2-methylmalate dehydratase large subunit: leuC; 3-isopropylmalate/(R)-2-methylmalate dehydratase small subunit: leuD.
4) D-erythro-3-Methylmalate <=> 2-Oxobutanoate. 2-Oxobutanoate + CO2 + NADH + H+ <=> D-erythro-3-Methylmalate + NAD+ (R00994, EC 1.1.1.85). Catalysed by 3-isopropylmalate dehydrogenase: leuB.

Dissimilatory nitrate reduction, nitrate => ammonia (module M00530, partly present):
1) Nitrate <=> Nitrite. Nitrite + Acceptor + H2O <=> Nitrate + Reduced acceptor (R00798, EC 1.7.99.-). Catalysed by nitrate reductase (cytochrome): napA (HV560_01030); nitrate reductase (cytochrome), electron transfer subunit: HV560_01015. Alternatively: 2 Ferrocytochrome + Nitrate <=> 2 Ferricytochrome + Nitrite + H2O (R03071, EC 1.9.6.1). Catalysed by nitrate reductase (cytochrome): napA.
2) Nitrite <=> Ammonia. Ammonia + 2 H2O + 6 Ferricytochrome c <=> Nitrite + 6 Ferrocytochrome c + 6 H+ (R05712, EC 1.7.2.2). Catalysed by nitrite reductase (cytochrome c-552): nrfA (HV560_04820).

Cysteine biosynthesis, methionine => cysteine (module M00609, partly present):
1) L-Methionine <=> S-Adenosyl-L-methionine. Orthophosphate + Diphosphate + S-Adenosyl-L-methionine <=> ATP + L-Methionine + H2O (R00177, EC 2.5.1.6). Catalysed by S-adenosylmethionine synthetase: metK (HV560_09675).
2) S-Adenosyl-L-methionine <=> S-Adenosyl-L-homocysteine. Reaction R10404. No gene is listed for this step.
3) S-Adenosyl-L-homocysteine <=> S-Ribosyl-L-homocysteine. S-Adenosyl-L-homocysteine + H2O <=> S-Ribosyl-L-homocysteine + Adenine (R00194, EC 3.2.2.9). Catalysed by adenosylhomocysteine nucleosidase: mtnN (HV560_02950).
4) S-Ribosyl-L-homocysteine <=> L-Homocysteine. S-Ribosyl-L-homocysteine <=> (S)-4,5-Dihydroxypentane-2,3-dione + L-Homocysteine (R01291, EC 4.4.1.21). Catalysed by S-ribosylhomocysteine lyase: luxS (HV560_10270).
5) L-Homocysteine <=> L-Cystathionine. Reaction R10305. No gene is listed for this step.
6) L-Cystathionine <=> L-Cysteine. Reaction R01001. No gene is listed for this step.

C10-C20 isoprenoid biosynthesis, bacteria (module M00364, partly present):
1) Dimethylallyl diphosphate + Isopentenyl diphosphate <=> Geranyl diphosphate. Dimethylallyl diphosphate + Isopentenyl diphosphate <=> Diphosphate + Geranyl diphosphate (R01658, EC 2.5.1.1). Catalysed by farnesyl diphosphate synthase: ispA (HV560_08645).
2) Geranyl diphosphate + Isopentenyl diphosphate <=> trans,trans-Farnesyl diphosphate. Geranyl diphosphate + Isopentenyl diphosphate <=> Diphosphate + trans,trans-Farnesyl diphosphate (R02003, EC 2.5.1.10). Catalysed by farnesyl diphosphate synthase: ispA.
3) trans,trans-Farnesyl diphosphate + Isopentenyl diphosphate <=> Geranylgeranyl diphosphate. Reaction R02061. No gene is listed for this step.

Glutathione biosynthesis, glutamate => glutathione (module M00118, partly present):
1) L-Glutamate <=> gamma-L-Glutamyl-L-cysteine. ATP + L-Glutamate + L-Cysteine <=> ADP + Orthophosphate + gamma-L-Glutamyl-L-cysteine (R00894, EC 6.3.2.2). Catalysed by glutamate---cysteine ligase: gshAB (HV560_03725).
2) gamma-L-Glutamyl-L-cysteine <=> Glutathione. ATP + gamma-L-Glutamyl-L-cysteine + Glycine <=> ADP + Orthophosphate + Glutathione (R00497, EC 6.3.2.3). Catalysed by glutamate---cysteine ligase / glutathione synthase: gshAB.

Guanine ribonucleotide degradation, GMP => Urate (module M00959, partly present):
1) GMP <=> Guanosine. GMP + H2O <=> Guanosine + Orthophosphate (R01227, EC 3.1.3.5). Catalysed by 5'/3'-nucleotidase: surE; 5'-nucleotidase / UDP-sugar diphosphatase: HV560_07210.
2) Guanosine <=> Guanine. Guanosine + Orthophosphate <=> Guanine + alpha-D-Ribose 1-phosphate (R02147, EC 2.4.2.1). Catalysed by purine-nucleoside phosphorylase: deoD; purine-nucleoside/S-methyl-5'-thioadenosine phosphorylase / adenosine deaminase: pgeF.
3) Guanine <=> Xanthine. Reaction R01676. No gene is listed for this step.
4) Xanthine <=> Urate. Reaction R02103 or R02107. No gene is listed for this step.

GDP-DDmanHep biosynthesis, sedoheptulose-7P => GDP-DDmanHep (module M01028, partly present):
1) Sedoheptulose 7-phosphate <=> D-glycero-alpha-D-manno-Heptose 7-phosphate (R09769, EC 5.3.1.28). Catalysed by D-sedoheptulose 7-phosphate isomerase: lpcA.
2) D-glycero-alpha-D-manno-Heptose 7-phosphate <=> D-glycero-alpha-D-manno-Heptose 1,7-bisphosphate. Reaction R09770. No gene is listed for this step.
3) D-glycero-alpha-D-manno-Heptose 1,7-bisphosphate <=> D-glycero-alpha-D-manno-Heptose 1-phosphate. D-glycero-alpha-D-manno-Heptose 1,7-bisphosphate + H2O <=> D-glycero-alpha-D-manno-Heptose 1-phosphate + Orthophosphate (R09771, EC 3.1.3.83). Catalysed by D-glycero-D-manno-heptose 1,7-bisphosphate phosphatase: gmhB.
4) D-glycero-alpha-D-manno-Heptose 1-phosphate <=> GDP-D-glycero-alpha-D-manno-heptose. Reaction R09772. No gene is listed for this step.

Further reactions:
- 3-Oxopropanoate <=> 3-Hydroxypropanoate. 3-Hydroxypropanoate + NADP+ <=> 3-Oxopropanoate + NADPH + H+ (R09289, EC 1.1.1.-). Catalysed by 3-hydroxy acid dehydrogenase / malonic semialdehyde reductase: HV560_08190.
- Acetaldehyde <=> Acetyl-CoA. Acetaldehyde + CoA + NAD+ <=> Acetyl-CoA + NADH + H+ (R00228, EC 1.2.1.10). Catalysed by acetaldehyde dehydrogenase / alcohol dehydrogenase: adhE (HV560_06025).
- 2-Oxoglutarate <=> L-Glutamate. L-Glutamate + NADP+ + H2O <=> 2-Oxoglutarate + Ammonia + NADPH + H+ (R00248, EC 1.4.1.4). Catalysed by glutamate dehydrogenase (NADP+): gdhA (HV560_07440).
- D-Erythrose 4-phosphate + Glycerone phosphate <=> Sedoheptulose 1,7-bisphosphate. Sedoheptulose 1,7-bisphosphate <=> Glycerone phosphate + D-Erythrose 4-phosphate (R01829, EC 4.1.2.13). Catalysed by fructose-bisphosphate aldolase, class II: fbaA.
- 5'-Methylthioadenosine <=> 5-Methylthio-D-ribose. 5'-Methylthioadenosine + H2O <=> Adenine + 5-Methylthio-D-ribose (R01401, EC 3.2.2.9). Catalysed by adenosylhomocysteine nucleosidase: mtnN.
- 5'-Methylthioadenosine <=> S-Methyl-5-thio-D-ribose 1-phosphate. 5'-Methylthioadenosine + Orthophosphate <=> Adenine + S-Methyl-5-thio-D-ribose 1-phosphate (R01402, EC 2.4.2.28). Catalysed by purine-nucleoside/S-methyl-5'-thioadenosine phosphorylase / adenosine deaminase: pgeF.
- Uroporphyrinogen III <=> Precorrin 2. 2 S-Adenosyl-L-methionine + Uroporphyrinogen III <=> 2 S-Adenosyl-L-homocysteine + Precorrin 2 (R03194, EC 2.1.1.107). Catalysed by uroporphyrin-III C-methyltransferase: HV560_06040.
- trans-Anhydromevalonate 5-phosphate <=> Isopentenyl phosphate. trans-Anhydromevalonate 5-phosphate <=> Isopentenyl phosphate + CO2 (R12895, EC 4.1.1.126). Catalysed by flavin prenyltransferase: HV560_07880.
- (5S,6S)-6-Amino-5-hydroxycyclohexa-1,3-diene-1-carboxylate <=> (1R,6S)-6-Amino-5-oxocyclohex-2-ene-1-carboxylate (R09707, EC 5.3.3.17). Catalysed by trans-2,3-dihydro-3-hydroxyanthranilate isomerase: HV560_00725.
- L-Lysine <=> D-Lysine (R00460, EC 5.1.1.10). Catalysed by amino-acid racemase: HV560_04235.
- D-Glycerate <=> 2-Phospho-D-glycerate. D-Glycerate + ATP <=> 2-Phospho-D-glycerate + ADP (R08572, EC 2.7.1.165). Catalysed by glycerate 2-kinase: HV560_02940.
- 2-Phosphoglycolate <=> Glycolate. 2-Phosphoglycolate + H2O <=> Glycolate + Orthophosphate (R01334, EC 3.1.3.18). Catalysed by phosphoglycolate phosphatase: HV560_03340.
- Glycine <=> Ammonia. Glycine + Tetrahydrofolate + NAD+ <=> 5,10-Methylenetetrahydrofolate + Ammonia + CO2 + NADH + H+ (R01221, EC 1.4.1.27). Catalysed by dihydrolipoyl dehydrogenase: lpdA.
- Uridine <=> alpha-D-Ribose 1-phosphate. Uridine + Orthophosphate <=> Uracil + alpha-D-Ribose 1-phosphate (R01876, EC 2.4.2.3). Catalysed by uridine phosphorylase: udp (HV560_02270).
- D-Ribulose 1-phosphate <=> Glycerone phosphate. D-Ribulose 1-phosphate <=> Glycerone phosphate + Glycolaldehyde (R12696, EC 4.1.2.17). Catalysed by L-fuculose-phosphate aldolase: HV560_02550.
- Adenylyl-[sulfur-carrier protein] <=> Thiocarboxy-[sulfur-carrier protein]. [Enzyme]-S-sulfanylcysteine + Adenylyl-[sulfur-carrier protein] + Reduced acceptor <=> AMP + Thiocarboxy-[sulfur-carrier protein] + [Enzyme]-cysteine + Acceptor (R07461, EC 2.8.1.4). Catalysed by tRNA uracil 4-sulfurtransferase: thiI (HV560_09485).
- 4-Amino-5-hydroxymethyl-2-methylpyrimidine diphosphate + 2-(2-Carboxy-4-methylthiazol-5-yl)ethyl phosphate <=> Thiamin monophosphate. 4-Amino-5-hydroxymethyl-2-methylpyrimidine diphosphate + 2-(2-Carboxy-4-methylthiazol-5-yl)ethyl phosphate <=> Thiamin monophosphate + Diphosphate + CO2 (R10712, EC 2.5.1.3). Catalysed by hydroxymethylpyrimidine kinase / phosphomethylpyrimidine kinase / thiamine-phosphate diphosphorylase: thiE.
- Thiamin monophosphate <=> Thiamin diphosphate. ATP + Thiamin monophosphate <=> ADP + Thiamin diphosphate (R00617, EC 2.7.4.16). Catalysed by thiamine-monophosphate kinase: thiL (HV560_05465).
- Coproporphyrin III <=> Fe-coproporphyrin III. Fe-coproporphyrin III + 2 H+ <=> Coproporphyrin III + Fe2+ (R11329, EC 4.99.1.9). Catalysed by protoporphyrin/coproporphyrin ferrochelatase: hemH.
- L-Formylkynurenine <=> L-Kynurenine. L-Formylkynurenine + H2O <=> Formate + L-Kynurenine (R01959, EC 3.5.1.9). Catalysed by arylformamidase: HV560_02820.
- Nicotinate D-ribonucleotide <=> Deamino-NAD+. ATP + Nicotinate D-ribonucleotide <=> Diphosphate + Deamino-NAD+ (R03005, EC 2.7.7.1). Catalysed by HTH-type transcriptional regulator, transcriptional repressor of NAD biosynthesis genes: nadR (HV560_00315).
- (Z)-But-2-ene-1,2,3-tricarboxylate <=> (2S,3R)-3-Hydroxybutane-1,2,3-tricarboxylate. (2S,3R)-3-Hydroxybutane-1,2,3-tricarboxylate <=> (Z)-But-2-ene-1,2,3-tricarboxylate + H2O (R04425, EC 4.2.1.99). Catalysed by aconitate hydratase 2 / 2-methylisocitrate dehydratase: acnB.
- L-Leucine <=> 4-Methyl-2-oxopentanoate. L-Leucine + 2-Oxoglutarate <=> 4-Methyl-2-oxopentanoate + L-Glutamate (R01090, EC 2.6.1.42). Catalysed by branched-chain amino acid aminotransferase: HV560_09910.
- D-Mannose 6-phosphate <=> D-Mannose 1-phosphate (R01818, EC 5.4.2.8). Catalysed by phosphomannomutase: HV560_02400.
- Pyruvate <=> L-Alanine. L-Alanine + 2-Oxoglutarate <=> Pyruvate + L-Glutamate (R00258, EC 2.6.1.2). Catalysed by alanine-synthesizing transaminase: HV560_09855.
- N-Acetyl-L-citrulline <=> L-Citrulline. N-Acetyl-L-citrulline + H2O <=> Acetate + L-Citrulline (R09107, EC 3.5.1.16). Catalysed by acetylornithine deacetylase: argE.
- Anthraniloyl-CoA <=> 2-Methylquinolin-4-ol. Anthraniloyl-CoA + 2 Malonyl-CoA <=> 2-Methylquinolin-4-ol + 3 CO2 + 3 CoA (R12049, EC 2.3.1.-). Catalysed by acyl carrier protein: acpP (HV560_03655).
- Indoleglycerol phosphate <=> Indole. Indoleglycerol phosphate <=> Indole + D-Glyceraldehyde 3-phosphate (R02340, EC 4.2.1.20). Catalysed by tryptophan synthase alpha chain: trpA; tryptophan synthase beta chain: trpB.
- D-Glucose 1-phosphate <=> UDP-glucose. UTP + D-Glucose 1-phosphate <=> Diphosphate + UDP-glucose (R00289, EC 2.7.7.9). Catalysed by UTP--glucose-1-phosphate uridylyltransferase: galU (HV560_07645).
- L-Gulonate <=> L-Gulono-1,4-lactone. L-Gulono-1,4-lactone + H2O <=> L-Gulonate (R02933, EC 3.1.1.17). Catalysed by gluconolactonase: HV560_02755.
- 5,10-Methylenetetrahydrofolate <=> 5-Methyltetrahydrofolate. 5-Methyltetrahydrofolate + NAD+ <=> 5,10-Methylenetetrahydrofolate + NADH + H+ (R07168, EC 1.5.1.54). Catalysed by methylenetetrahydrofolate reductase (NADH): metF (HV560_10165).
- 2-Oxo-3-hydroxy-4-phosphobutanoate <=> O-Phospho-4-hydroxy-L-threonine. O-Phospho-4-hydroxy-L-threonine + 2-Oxoglutarate <=> 2-Oxo-3-hydroxy-4-phosphobutanoate + L-Glutamate (R05085, EC 2.6.1.52). Catalysed by phosphoserine aminotransferase: serC.
- Thiamin monophosphate <=> Thiamine. Thiamin monophosphate + H2O <=> Thiamine + Orthophosphate (R02135, EC 3.1.3.100). Catalysed by ribosome biogenesis GTPase / thiamine phosphate phosphatase: rsgA (HV560_00125).
- 7,8-Diaminononanoate <=> Dethiobiotin. ATP + 7,8-Diaminononanoate + CO2 <=> ADP + Orthophosphate + Dethiobiotin (R03182, EC 6.3.3.3). Catalysed by dethiobiotin synthetase: bioD (HV560_07475).
- Dethiobiotin <=> Biotin. Dethiobiotin + Sulfur donor + 2 S-Adenosyl-L-methionine + 2 e- + 2 H+ <=> Biotin + 2 L-Methionine + 2 5'-Deoxyadenosine (R01078, EC 2.8.1.6). Catalysed by biotin synthase: bioB (HV560_06840).
- (S)-Allantoin <=> Allantoate. (S)-Allantoin + H2O <=> Allantoate (R02425, EC 3.5.2.5). Catalysed by allantoinase: allB (HV560_08490), allB (HV560_08540).
- L-Threonine <=> 2-Oxobutanoate. L-Threonine <=> 2-Oxobutanoate + Ammonia (R00996, EC 4.3.1.19). Catalysed by threonine dehydratase: ilvA (HV560_00460).
- N-Acetyl-D-mannosamine <=> N-Acetyl-D-mannosamine 6-phosphate. ATP + N-Acetyl-D-mannosamine <=> ADP + N-Acetyl-D-mannosamine 6-phosphate (R02705, EC 2.7.1.60). Catalysed by N-acylmannosamine kinase: HV560_02465.
- N-Acetylneuraminate <=> CMP-N-acetylneuraminate. CTP + N-Acetylneuraminate <=> Diphosphate + CMP-N-acetylneuraminate (R01117, EC 2.7.7.43). Catalysed by N-acylneuraminate cytidylyltransferase: HV560_09840.
- Ammonia <=> L-Glutamine. ATP + L-Glutamate + Ammonia <=> ADP + Orthophosphate + L-Glutamine (R00253, EC 6.3.1.2). Catalysed by glutamine synthetase: glnA (HV560_03235).
- (2R)-3-Sulfolactate <=> 3-Sulfopyruvate. (2R)-3-Sulfolactate + NAD+ <=> 3-Sulfopyruvate + NADH + H+ (R07136, EC 1.1.1.37). Catalysed by malate dehydrogenase: mdh.
- L-Aspartate 4-semialdehyde <=> L-2,4-Diaminobutanoate. L-Glutamate + L-Aspartate 4-semialdehyde <=> 2-Oxoglutarate + L-2,4-Diaminobutanoate (R06977, EC 2.6.1.76). Catalysed by diaminobutyrate-2-oxoglutarate transaminase: HV560_01065.
- 3-Oxopropanoate <=> Acetyl-CoA. 3-Oxopropanoate + CoA + NAD+ <=> Acetyl-CoA + CO2 + NADH + H+ (R00705, EC 1.2.1.18, 1.2.1.27). Catalysed by malonate-semialdehyde dehydrogenase (acetylating) / methylmalonate-semialdehyde dehydrogenase: HV560_03070.
- 3-Oxopropanoate <=> Acetyl-CoA. 3-Oxopropanoate + CoA + NADP+ <=> Acetyl-CoA + CO2 + NADPH + H+ (R00706, EC 1.2.1.18). Catalysed by malonate-semialdehyde dehydrogenase (acetylating) / methylmalonate-semialdehyde dehydrogenase: HV560_03070.
- O-Phospho-L-homoserine <=> L-Threonine. O-Phospho-L-homoserine + H2O <=> L-Threonine + Orthophosphate (R01466, EC 4.2.3.1). Catalysed by threonine synthase: thrC (HV560_03500).
- Reduced FMN <=> FMN. Reduced FMN + NAD+ <=> FMN + NADH + H+ (R05705, EC 1.5.1.36). Catalysed by flavin reductase (NADH): hpaC (HV560_05555).
- D-Galacturonate <=> D-Tagaturonate (R01983, EC 5.3.1.12). Catalysed by glucuronate isomerase: uxaC.
- 1-Dephospho-KDO2-lipid A <=> 1-PEtN-KDO2-lipid A. Phosphatidylethanolamine + 1-Dephospho-KDO2-lipid A <=> Diacylglycerol + 1-PEtN-KDO2-lipid A (R12202, EC 2.7.8.43). Catalysed by lipid A ethanolaminephosphotransferase: HV560_06495.
- L-Serine <=> Pyruvate. L-Serine <=> Pyruvate + Ammonia (R00220, EC 4.3.1.19). Catalysed by threonine dehydratase: ilvA.
- 8-Amino-7-(carboxyamino)nonanoate <=> Dethiobiotin. 8-Amino-7-(carboxyamino)nonanoate + ATP <=> Dethiobiotin + ADP + Orthophosphate (R12934, EC 6.3.3.3). Catalysed by dethiobiotin synthetase: bioD.
- dTDP-glucose <=> dTDP-4-oxo-6-deoxy-D-glucose. dTDP-glucose <=> dTDP-4-oxo-6-deoxy-D-glucose + H2O (R06513, EC 4.2.1.46). Catalysed by dTDP-glucose 4,6-dehydratase: rfbB (HV560_00510).
- Decaprenol phosphate + UDP-N-acetyl-D-glucosamine <=> GlcNAc-pyrophosphoryldecaprenol. UDP-N-acetyl-D-glucosamine + Decaprenol phosphate <=> UMP + GlcNAc-pyrophosphoryldecaprenol (R12075, EC 2.7.8.35). Catalysed by UDP-GlcNAc:undecaprenyl-phosphate/decaprenyl-phosphate GlcNAc-1-phosphate transferase: wecA (HV560_03230).
- S-Adenosyl-L-homocysteine <=> L-Homocysteine. S-Adenosyl-L-homocysteine + H2O <=> Adenosine + L-Homocysteine (R00192, EC 3.13.2.1). Catalysed by adenosylhomocysteinase: HV560_05060.
- 1D-myo-Inositol 3-phosphate <=> myo-Inositol. 1D-myo-Inositol 3-phosphate + H2O <=> myo-Inositol + Orthophosphate (R01187, EC 3.1.3.25). Catalysed by myo-inositol-1(or 4)-monophosphatase: suhB (HV560_05145).
- Dihydrolipoylprotein <=> Lipoylprotein. Dihydrolipoylprotein + NAD+ <=> Lipoylprotein + NADH + H+ (R03815, EC 1.8.1.4). Catalysed by dihydrolipoyl dehydrogenase: lpdA.
- UDP-alpha-D-galactose <=> UDP-glucose. UDP-glucose <=> UDP-alpha-D-galactose (R00291, EC 5.1.3.2). Catalysed by UDP-glucose 4-epimerase: galE (HV560_10160).
- sn-Glycerol 3-phosphate <=> 1-Acyl-sn-glycerol 3-phosphate. sn-Glycerol 3-phosphate + Acyl-CoA <=> 1-Acyl-sn-glycerol 3-phosphate + CoA (R00851, EC 2.3.1.15). Catalysed by glycerol-3-phosphate O-acyltransferase: plsB (HV560_09100).
- 1-Acyl-sn-glycerol 3-phosphate <=> Phosphatidate. Phosphatidate + CoA <=> 1-Acyl-sn-glycerol 3-phosphate + Acyl-CoA (R02241, EC 2.3.1.51). Catalysed by 1-acyl-sn-glycerol-3-phosphate acyltransferase: HV560_01400.
- (S)-1-Pyrroline-5-carboxylate <=> L-Proline. L-Proline + NAD+ <=> (S)-1-Pyrroline-5-carboxylate + NADH + H+ (R01248, EC 1.5.1.2). Catalysed by pyrroline-5-carboxylate reductase: HV560_00230.
- 1,6-Anhydro-N-acetyl-beta-muramate <=> N-Acetylmuramic acid 6-phosphate. ATP + 1,6-Anhydro-N-acetyl-beta-muramate + H2O <=> ADP + N-Acetylmuramic acid 6-phosphate (R12755, EC 2.7.1.170). Catalysed by anhydro-N-acetylmuramic acid kinase: HV560_06505.
- L-Ornithine <=> D-Ornithine (R00672, EC 5.1.1.10). Catalysed by amino-acid racemase: HV560_04235.
- L-Arogenate <=> L-Phenylalanine. L-Arogenate <=> L-Phenylalanine + H2O + CO2 (R00691, EC 4.2.1.51). Catalysed by chorismate mutase / prephenate dehydratase: HV560_05095.
- N-Acetyl-D-glucosamine <=> N-Acetyl-D-glucosamine 6-phosphate. ATP + N-Acetyl-D-glucosamine <=> ADP + N-Acetyl-D-glucosamine 6-phosphate (R01201, EC 2.7.1.59). Catalysed by N-acetylglucosamine kinase: nagK (HV560_08625).
- Starch <=> D-Glucose 1-phosphate. Starch + Orthophosphate <=> Amylose + D-Glucose 1-phosphate (R02111, EC 2.4.1.1). Catalysed by glycogen phosphorylase: malP (HV560_05835); 4-alpha-glucanotransferase: malQ (HV560_05830).
- Hexadecanoic acid <=> Palmitoyl-CoA. ATP + Hexadecanoic acid + CoA <=> AMP + Palmitoyl-CoA + Diphosphate (R01280, EC 6.2.1.3). Catalysed by long-chain-fatty-acid---CoA ligase: fadD (HV560_06400).
- D-Ribose 5-phosphate <=> 5-Phospho-alpha-D-ribose 1-diphosphate. ATP + D-Ribose 5-phosphate <=> AMP + 5-Phospho-alpha-D-ribose 1-diphosphate (R01049, EC 2.7.6.1). Catalysed by ribose-phosphate pyrophosphokinase: HV560_09535.
- D-Ribose 5-phosphate + D-Glyceraldehyde 3-phosphate + L-Glutamine <=> Pyridoxal phosphate. D-Ribose 5-phosphate + D-Glyceraldehyde 3-phosphate + L-Glutamine <=> Pyridoxal phosphate + L-Glutamate + 3 H2O + Orthophosphate (R10089, EC 4.3.3.6). Catalysed by pyridoxal 5'-phosphate synthase pdxS subunit: pdxS (HV560_04560); pyridoxal 5'-phosphate synthase pdxT subunit: pdxT (HV560_04555).
- 2-Oxoadipate <=> Glutaryl-CoA. 2-Oxoadipate + CoA + NAD+ <=> Glutaryl-CoA + CO2 + NADH + H+ (R01933, EC 1.2.1.-). Catalysed by dihydrolipoyl dehydrogenase: lpdA; 2-oxoglutarate dehydrogenase E2 component (dihydrolipoamide succinyltransferase): odhB.
- Malonyl-[acyl-carrier protein] + Hexadecanoyl-[acp] <=> 3-Oxostearoyl-[acp]. Hexadecanoyl-[acp] + Malonyl-[acyl-carrier protein] <=> 3-Oxostearoyl-[acp] + Acyl-carrier protein + CO2 (R07762, EC 2.3.1.41). Catalysed by 3-oxoacyl-[acyl-carrier-protein] synthase I: fabB.
- 3-Oxostearoyl-[acp] <=> (3R)-3-Hydroxyoctadecanoyl-[acyl-carrier protein]. 3-Oxostearoyl-[acp] + NADPH + H+ <=> (3R)-3-Hydroxyoctadecanoyl-[acyl-carrier protein] + NADP+ (R07763, EC 1.1.1.100). Catalysed by 3-oxoacyl-[acyl-carrier protein] reductase: fabG.
- (3R)-3-Hydroxyoctadecanoyl-[acyl-carrier protein] <=> (2E)-Octadecenoyl-[acp]. (3R)-3-Hydroxyoctadecanoyl-[acyl-carrier protein] <=> (2E)-Octadecenoyl-[acp] + H2O (R07764, EC 2.3.1.-, 4.2.1.-). Catalysed by 3-hydroxyacyl-[acyl-carrier-protein] dehydratase: fabZ.
- (2E)-Octadecenoyl-[acp] <=> Octadecanoyl-[acyl-carrier protein]. (2E)-Octadecenoyl-[acp] + NADH + H+ <=> Octadecanoyl-[acyl-carrier protein] + NAD+ (R07765, EC 1.3.1.9). Catalysed by enoyl-[acyl-carrier protein] reductase I: HV560_07670.
- CoA <=> Acyl-carrier protein. CoA + Apo-[acyl-carrier protein] <=> Adenosine 3',5'-bisphosphate + Acyl-carrier protein (R01625, EC 2.7.8.-). Catalysed by 4'-phosphopantetheinyl transferase: HV560_01000.
- Pantetheine 4'-phosphate <=> Dephospho-CoA. Dephospho-CoA + H2O <=> Pantetheine 4'-phosphate + AMP (R03036, EC 3.6.1.9). Catalysed by nucleoside triphosphate diphosphatase: mazG (HV560_08035).
- Propanoyl-CoA <=> Propanoyl phosphate. Propanoyl-CoA + Orthophosphate <=> Propanoyl phosphate + CoA (R00921, EC 2.3.1.8). Catalysed by phosphate acetyltransferase: pta.
- L-Glutamate <=> D-Glutamate (R00260, EC 5.1.1.3). Catalysed by glutamate racemase: HV560_02190.
- (4R)-4-Hydroxy-2-oxoglutarate <=> L-erythro-4-Hydroxyglutamate. L-erythro-4-Hydroxyglutamate + 2-Oxoglutarate <=> (4R)-4-Hydroxy-2-oxoglutarate + L-Glutamate (R05052, EC 2.6.1.1). Catalysed by aspartate aminotransferase: HV560_08020.
- Pyridoxine <=> Pyridoxine phosphate. ATP + Pyridoxine <=> ADP + Pyridoxine phosphate (R01909, EC 2.7.1.35). Catalysed by pyridoxine kinase: pdxY (HV560_01415).
- Ammonia <=> Carbamoyl phosphate. ATP + Ammonia + HCO3- <=> ADP + Carbamoyl phosphate + H2O (R00150, EC 2.7.2.2). Catalysed by carbamate kinase: arcC (HV560_08510).
- Pyruvate <=> Acetyl-CoA. Pyruvate + CoA + NAD+ <=> Acetyl-CoA + CO2 + NADH + H+ (R00209, EC 1.2.1.104). Catalysed by pyruvate dehydrogenase E1 component: aceE (HV560_09525); dihydrolipoyl dehydrogenase: lpdA; pyruvate dehydrogenase E2 component (dihydrolipoyllysine-residue acetyltransferase): aceF (HV560_09520).
- Pyruvate <=> Acetyl-CoA. Acetyl-CoA + Formate <=> CoA + Pyruvate (R00212, EC 2.3.1.54). Catalysed by formate C-acetyltransferase: pflB (HV560_05050).
- Pyruvate <=> L-Cysteine. L-Cysteine + H2O <=> Hydrogen sulfide + Pyruvate + Ammonia (R00782, EC 4.4.1.13). Catalysed by cysteine-S-conjugate beta-lyase: metC.
- L-Cystine <=> Thiocysteine. L-Cystine + H2O <=> Pyruvate + Ammonia + Thiocysteine (R02408, EC 4.4.1.13). Catalysed by cysteine-S-conjugate beta-lyase: metC.
- L-Cysteate <=> 3-Sulfopyruvate. L-Cysteate + 2-Oxoglutarate <=> 3-Sulfopyruvate + L-Glutamate (R02433, EC 2.6.1.1). Catalysed by aspartate aminotransferase: HV560_08020.
- D-Alanine <=> D-Alanyl-D-alanine. ATP + 2 D-Alanine <=> ADP + Orthophosphate + D-Alanyl-D-alanine (R01150, EC 6.3.2.4). Catalysed by D-alanine-D-alanine ligase: HV560_04400.
- L-Cysteine <=> D-Cysteine (R00903, EC 5.1.1.10). Catalysed by amino-acid racemase: HV560_04235.
- 3-Sulfinylpyruvate <=> 3-Sulfino-L-alanine. 3-Sulfino-L-alanine + 2-Oxoglutarate <=> 3-Sulfinylpyruvate + L-Glutamate (R02619, EC 2.6.1.1). Catalysed by aspartate aminotransferase: HV560_08020.
- L-Cysteine + [Enzyme]-cysteine <=> [Enzyme]-S-sulfanylcysteine. [Enzyme]-cysteine + L-Cysteine <=> [Enzyme]-S-sulfanylcysteine + L-Alanine (R07460, EC 2.8.1.7). Catalysed by cysteine desulfurase: HV560_06555.
- Mercaptopyruvate <=> L-Cysteine. L-Cysteine + 2-Oxoglutarate <=> Mercaptopyruvate + Glutamate (R00896, EC 2.6.1.1). Catalysed by aspartate aminotransferase: HV560_08020.
- Phosphoenolpyruvate <=> Pyruvate. Nucleoside triphosphate + Pyruvate <=> NDP + Phosphoenolpyruvate (R02320, EC 2.7.1.40). Catalysed by pyruvate kinase: pyk.
- 2-Oxoglutarate <=> Succinyl-CoA. 2-Oxoglutarate + CoA + NAD+ <=> Succinyl-CoA + CO2 + NADH + H+ (R08549, EC 1.2.1.105). Catalysed by 2-oxoglutarate dehydrogenase E1 component: sucA; dihydrolipoyl dehydrogenase: lpdA; 2-oxoglutarate dehydrogenase E2 component (dihydrolipoamide succinyltransferase): odhB.
- L-Glutamine <=> D-Glutamine (R00579, EC 5.1.1.10). Catalysed by amino-acid racemase: HV560_04235.
- (S)-3-Hydroxyisobutyrate <=> (S)-Methylmalonate semialdehyde. (S)-3-Hydroxyisobutyrate + NAD+ <=> (S)-Methylmalonate semialdehyde + NADH + H+ (R05066, EC 1.1.1.31). Catalysed by 3-hydroxyisobutyrate dehydrogenase: HV560_02195.
- (S)-Methylmalonate semialdehyde <=> Propanoyl-CoA. (S)-Methylmalonate semialdehyde + CoA + NAD+ <=> Propanoyl-CoA + CO2 + NADH + H+ (R00935, EC 1.2.1.27). Catalysed by malonate-semialdehyde dehydrogenase (acetylating) / methylmalonate-semialdehyde dehydrogenase: HV560_03070.
- 4-Hydroxyphenylacetate <=> 3,4-Dihydroxyphenylacetate. 4-Hydroxyphenylacetate + Oxygen + NADH + H+ <=> 3,4-Dihydroxyphenylacetate + NAD+ + H2O (R02698, EC 1.14.14.9). Catalysed by flavin reductase (NADH): hpaC.
- Itaconate <=> Itaconyl-CoA. ATP + Itaconate + CoA <=> ADP + Orthophosphate + Itaconyl-CoA (R02404, EC 6.2.1.5). Catalysed by succinyl-CoA synthetase alpha subunit: sucD; succinyl-CoA synthetase beta subunit: sucC.
- Glycerone phosphate <=> Methylglyoxal. Glycerone phosphate <=> Methylglyoxal + Orthophosphate (R01016, EC 4.2.3.3). Catalysed by methylglyoxal synthase: HV560_03505.
- 2-Deoxy-5-keto-D-gluconic acid 6-phosphate <=> 2-Deoxy-5-keto-D-gluconic acid. 2-Deoxy-5-keto-D-gluconic acid + ATP <=> 2-Deoxy-5-keto-D-gluconic acid 6-phosphate + ADP (R05661, EC 2.7.1.92). Catalysed by 5-dehydro-2-deoxygluconokinase: iolC (HV560_03115).
